A KEGG organism pathway
Organism: Methanococcus maripaludis S2 (Prokaryotes > Archaea > Methanobacteriota > Methanococcus)
Derived from the reference map by orthology, which does not show that the pathway is active here.

[Interactions and regulation (reference wiring, genes placed by orthology)]
- MMP1357 [moaD] binds MMP1234 [moeB].
- MMP1357 [moaD] activates moaE.

[Genes]
- MMP0308: conserved hypothetical archaeal protein [K04085; EC 2.8.1.-]
- moaE (MMP1235): Molybdopterin biosynthesis MoaE [K03635; EC 2.8.1.12]
- moaA (MMP0571): MoaA/nifB/pqqE family [K03639; EC 4.1.99.22]
- MMP1357: ThiamineS [K03636]
- MMP1234: conserved hypothetical membrane related protein [K21029; EC 2.7.7.80]
- MMP1066: Molybdopterin cofactor biosynthesis protein MoaC [K03637; EC 4.6.1.17]
- moaB (MMP1485): Molybdenum cofactor biosynthesis protein [K03638; EC 2.7.7.75]
- MMP1354: Thiamine biosynthesis protein:THUMP domain [K03151; EC 2.8.1.4]
- MMP0655: hypothetical protein [K03154]

The pathway described above: Sulfur relay system - Methanococcus maripaludis S2
KEGG pathway mmp04122
Class: Genetic Information Processing > Folding, sorting and degradation
